One subsystem of AGORA2 Lactobacillus paracasei subsp paracasei Lpp230, a genome-scale metabolic model of Lactobacillus paracasei subsp paracasei Lpp230, version 2.01: 6 reactions and 11 genes.
Reactions are grouped by the subsystem they have in other AGORA2 strains.

1. S-Alkyl-L-cysteine S-oxide alkyl-sulfenate-lyase
   S-Alkyl-L-cysteine S-oxide <-> 2-aminoacrylic acid + Alkyl sulfenate  (cytoplasm)
   Genes: LPP230_RS06740 or WP_016384086.1

2. thiol-containing-reductant:hydroperoxide oxidoreductase
   2 Aryl thiol + Hydroperoxide <-> H2O + alcohol + Oxidized thiol-containing reductant (R-S-S-R)  (cytoplasm)
   Genes: WP_003567571.1

3. 2-mercaptoethanesulfonate,acetoacetate:NADP+ oxidoreductase
   Acetoacetate + Coenzyme M + NADP+ <-> CO2 + NADPH + 2-(2-Oxopropylthio)ethanesulfonate  (cytoplasm)
   Genes: WP_016384534.1

4. S-Methyl-3-phospho-1-thio-D-glycerate phosphohydrolase
   H2O + S-Methyl-3-phospho-1-thio-D-glycerate <-> H+ + S-Methyl-1-thio-D-glycerate + phosphate  (cytoplasm)
   Genes: LPP230_RS03950

5. Thioredoxin reductase (EC 1.8.1.9)
   H+ + NADPH + Oxidized thioredoxin <-> NADP+ + Reduced thioredoxin  (cytoplasm)
   Genes: LPP230_RS06985 or LPP230_RS06000 or LPP230_RS10865

6. Thiosulfate thiol sulfurtransferase
   2 Reduced glutathione + thiosulfate(2-) <-> Oxidized glutathione + Hydrogen sulfide + Sulfite  (cytoplasm)
   Genes: LPP230_RS07980 or WP_003570154.1 or WP_003565195.1

Genes: LPP230_RS06740, WP_016384086.1, WP_003567571.1, WP_016384534.1, LPP230_RS03950, LPP230_RS06985, LPP230_RS06000, LPP230_RS10865, LPP230_RS07980, WP_003570154.1, WP_003565195.1

Subsystem: Sulfur metabolism